pheomelanin biosynthesis in an organism or community that the file does not name
Subsystem of Bacillota_E_sp_3 (MetabioinfomicsLab/Sanguineti_2025_code), a genome-scale metabolic model of an organism or community that the file does not name. It holds 6 reactions and 2 genes.

reaction | equation | compartment | EC | gene rule | PMID
catechol:oxygen oxidoreductase | O2 + 2 Catechol => 2 H2O + 2 1,2-Benzoquinone | cytosol | 1.14.18.1, 1.14.17.2 | mca_mca_bin_173119_contig_101047_8742_7513 or mca_mca_bin_173119_contig_141675_1942_578 | -
L-Tyrosine,L-dopa:oxygen oxidoreductase | O2 + L-Tyrosine => H2O + Dopaquinone | cytosol | 1.14.18.1, 1.14.17.2 | mca_mca_bin_173119_contig_101047_8742_7513 or mca_mca_bin_173119_contig_141675_1942_578 | -
Hydroquinone:oxygen oxidoreductase | O2 + 2 Quinol => 2 H2O + 2 Chinone | cytosol | 1.14.18.1, 1.14.17.2 | mca_mca_bin_173119_contig_101047_8742_7513 or mca_mca_bin_173119_contig_141675_1942_578 | -
Monophenol,L-dopa:oxygen oxidoreductase | O2 + H+ + NADH + Tyramine => H2O + NAD + Dopamine | cytosol | 1.14.18.1, 1.14.17.2 | mca_mca_bin_173119_contig_101047_8742_7513 or mca_mca_bin_173119_contig_141675_1942_578 | -
5,6-Dihydroxyindole:oxygen oxidoreductase | O2 + 2 DHI => 2 H2O + 2 Indole-5,6-quinone | cytosol | 1.14.18.1, 1.14.17.2 | mca_mca_bin_173119_contig_101047_8742_7513 or mca_mca_bin_173119_contig_141675_1942_578 | -
4-Coumarate:oxygen oxidoreductase | O2 + 4-Coumarate => H2O + Caffeoquinone | cytosol | 1.14.18.1, 1.14.17.2 | mca_mca_bin_173119_contig_101047_8742_7513 or mca_mca_bin_173119_contig_141675_1942_578 | -